Pathway: Biosynthesis of secondary metabolites - Alkalihalobacillus sp. LMS39 (part 2 of 3)
KEGG pathway alkl01110
Organism: Alkalihalobacillus sp. LMS39 (Prokaryotes > Bacteria > Bacilli > Alkalihalobacillus)
The steps and any description are KEGG's general ones. This genome's genes are matched to them by orthology.

## Lysine biosynthesis, DAP aminotransferase pathway, aspartate => lysine (module M00527, partly present)
(6) LL-2,6-Diaminoheptanedioate <=> meso-2,6-Diaminoheptanedioate (R02735, EC 5.1.1.7). Catalysed by diaminopimelate epimerase: dapF (MM271_21110).
(7) meso-2,6-Diaminoheptanedioate <=> L-Lysine. meso-2,6-Diaminoheptanedioate <=> L-Lysine + CO2 (R00451, EC 4.1.1.20). Catalysed by diaminopimelate decarboxylase: lysA (MM271_14450).

## Siroheme biosynthesis, glutamyl-tRNA => siroheme (module M00846, partly present)
(1) L-Glutamyl-tRNA(Glu) <=> (S)-4-Amino-5-oxopentanoate. Reaction R04109 (hemA), as in step 2 of module M00121.
(2) (S)-4-Amino-5-oxopentanoate <=> 5-Aminolevulinate. Reaction R02272 (MM271_05125, hemL), as in step 3 of module M00121.
(3) 5-Aminolevulinate <=> Porphobilinogen. Reaction R00036 (hemB), as in step 4 of module M00121.
(4) Porphobilinogen <=> Hydroxymethylbilane. Reaction R00084 (hemC), as in step 5 of module M00121.
(5) Hydroxymethylbilane <=> Uroporphyrinogen III. Reaction R03165 (MM271_11990, MM271_19410, cobA), as in step 6 of module M00121.
(6) Uroporphyrinogen III <=> Precorrin 2. 2 S-Adenosyl-L-methionine + Uroporphyrinogen III <=> 2 S-Adenosyl-L-homocysteine + Precorrin 2 (R03194, EC 2.1.1.107). Catalysed by uroporphyrinogen III methyltransferase / synthase: cobA.
(7) Precorrin 2 <=> Sirohydrochlorin. Precorrin 2 + NAD+ <=> Sirohydrochlorin + NADH + H+ (R03947, EC 1.3.1.76). Catalysed by precorrin-2 dehydrogenase: MM271_10480.
(8) Sirohydrochlorin <=> Siroheme. Reaction R02864. No gene is listed for this step.

## Tryptophan biosynthesis, chorismate => tryptophan (module M00023, partly present)
(1) Chorismate <=> Anthranilate. Chorismate + Ammonia <=> Anthranilate + Pyruvate + H2O (R00985, EC 4.1.3.27). Catalysed by anthranilate synthase component I: trpE (MM271_13870). Alternatively: Chorismate + L-Glutamine <=> Anthranilate + Pyruvate + L-Glutamate (R00986, EC 4.1.3.27). Catalysed by anthranilate synthase component I: trpE.
(2) Anthranilate <=> N-(5-Phospho-D-ribosyl)anthranilate. N-(5-Phospho-D-ribosyl)anthranilate + Diphosphate <=> Anthranilate + 5-Phospho-alpha-D-ribose 1-diphosphate (R01073, EC 2.4.2.18). Catalysed by anthranilate phosphoribosyltransferase: trpD (MM271_13865).
(3) N-(5-Phospho-D-ribosyl)anthranilate <=> 1-(2-Carboxyphenylamino)-1-deoxy-D-ribulose 5-phosphate (R03509, EC 5.3.1.24). Catalysed by phosphoribosylanthranilate isomerase: MM271_13855.
(4) 1-(2-Carboxyphenylamino)-1-deoxy-D-ribulose 5-phosphate <=> Indoleglycerol phosphate. 1-(2-Carboxyphenylamino)-1-deoxy-D-ribulose 5-phosphate <=> Indoleglycerol phosphate + CO2 + H2O (R03508, EC 4.1.1.48). Catalysed by indole-3-glycerol phosphate synthase: trpC (MM271_13860).
(5) Indoleglycerol phosphate <=> L-Tryptophan. L-Serine + Indoleglycerol phosphate <=> L-Tryptophan + D-Glyceraldehyde 3-phosphate + H2O (R02722, EC 4.2.1.20). Catalysed by tryptophan synthase alpha chain: trpA (MM271_13845); tryptophan synthase beta chain: trpB (MM271_13850).

## Ornithine-ammonia cycle (module M00978, partly present)
(1) Ammonia <=> L-Glutamine. ATP + L-Glutamate + Ammonia <=> ADP + Orthophosphate + L-Glutamine (R00253, EC 6.3.1.2). Catalysed by glutamine synthetase: glnA (MM271_16190), glnA (MM271_23105).
(2) L-Glutamine <=> Carbamoyl phosphate. 2 ATP + L-Glutamine + HCO3- + H2O <=> 2 ADP + Orthophosphate + L-Glutamate + Carbamoyl phosphate (R00575, EC 6.3.5.5). Catalysed by carbamoyl-phosphate synthase large subunit: carB (MM271_16980), MM271_18650; carbamoyl-phosphate synthase small subunit: MM271_16985, MM271_18655.
(3) Carbamoyl phosphate <=> L-Citrulline. Carbamoyl phosphate + L-Ornithine <=> Orthophosphate + L-Citrulline (R01398, EC 2.1.3.3). Catalysed by ornithine carbamoyltransferase: argF (MM271_18645).
(4) L-Citrulline <=> N-(L-Arginino)succinate. ATP + L-Citrulline + L-Aspartate <=> AMP + Diphosphate + N-(L-Arginino)succinate (R01954, EC 6.3.4.5). Catalysed by argininosuccinate synthase: MM271_19975.
(5) N-(L-Arginino)succinate <=> L-Arginine. N-(L-Arginino)succinate <=> Fumarate + L-Arginine (R01086, EC 4.3.2.1). Catalysed by argininosuccinate lyase: argH (MM271_19970).
(6) L-Arginine <=> CO2 + Ammonia. Reaction R13308. No gene is listed for this step.

## Phenylalanine biosynthesis, chorismate => phenylpyruvate => phenylalanine (module M00024, partly present)
(1) Chorismate <=> Prephenate (R01715, EC 5.4.99.5). Catalysed by chorismate mutase: aroH (MM271_13875); chorismate mutase: MM271_07915; 3-deoxy-7-phosphoheptulonate synthase / chorismate mutase: MM271_20125.
(2) Prephenate <=> Phenylpyruvate. Prephenate <=> Phenylpyruvate + H2O + CO2 (R01373, EC 4.2.1.51). Catalysed by prephenate dehydratase: pheA (MM271_07920).
(3) Phenylpyruvate <=> L-Phenylalanine. L-Phenylalanine + 2-Oxoglutarate <=> Phenylpyruvate + L-Glutamate (R00694, EC 2.6.1.1, 2.6.1.9). Catalysed by aspartate aminotransferase: MM271_13685; histidinol-phosphate aminotransferase: hisC.

## Trehalose biosynthesis, D-glucose-1P => trehalose (module M00565, partly present)
(1) D-Glucose 1-phosphate <=> ADP-glucose. ATP + D-Glucose 1-phosphate <=> Diphosphate + ADP-glucose (R00948, EC 2.7.7.27). Catalysed by glucose-1-phosphate adenylyltransferase: glgD (MM271_07200), MM271_07205.
(2) ADP-glucose <=> Amylose. ADP-glucose + Amylose <=> ADP + Amylose (R02421, EC 2.4.1.21). Catalysed by starch synthase: glgA (MM271_07195).
(3) Amylose <=> Starch (R02110, EC 2.4.1.18). Catalysed by 1,4-alpha-glucan branching enzyme: glgB (MM271_07210).
(4) Starch <=> Maltodextrin. Reaction R11261. No gene is listed for this step.
(5) Maltodextrin <=> 1-alpha-D-[(1->4)-alpha-D-Glucosyl](n-1)-alpha-D-glucopyranoside. Reaction R01824. No gene is listed for this step.
(6) 1-alpha-D-[(1->4)-alpha-D-Glucosyl](n-1)-alpha-D-glucopyranoside <=> alpha,alpha-Trehalose. Reaction R11256. No gene is listed for this step.

## Further reactions
* trans,trans-Farnesyl diphosphate <=> Presqualene diphosphate. 2 trans,trans-Farnesyl diphosphate <=> Diphosphate + Presqualene diphosphate (R00702, EC 2.5.1.21). Catalysed by farnesyl-diphosphate farnesyltransferase: MM271_12055.
* Presqualene diphosphate <=> Squalene. Presqualene diphosphate + NADPH + H+ <=> Diphosphate + Squalene + NADP+ (R02872, EC 2.5.1.21). Catalysed by farnesyl-diphosphate farnesyltransferase: MM271_12055.
* 3-Oxo-OPC8-CoA <=> OPC6-CoA. OPC6-CoA + Acetyl-CoA <=> CoA + 3-Oxo-OPC8-CoA (R07891, EC 2.3.1.16). Catalysed by acetyl-CoA acyltransferase: MM271_15790, MM271_21350.
* 3-Oxo-OPC6-CoA <=> OPC4-CoA. OPC4-CoA + Acetyl-CoA <=> CoA + 3-Oxo-OPC6-CoA (R07895, EC 2.3.1.16). Catalysed by acetyl-CoA acyltransferase: MM271_15790, MM271_21350.
* 3-Oxo-OPC4-CoA <=> (+)-7-Isojasmonic acid CoA. (+)-7-Isojasmonic acid CoA + Acetyl-CoA <=> CoA + 3-Oxo-OPC4-CoA (R07899, EC 2.3.1.16). Catalysed by acetyl-CoA acyltransferase: MM271_15790, MM271_21350.
* Acetyl-CoA <=> Acetoacetyl-CoA. 2 Acetyl-CoA <=> CoA + Acetoacetyl-CoA (R00238, EC 2.3.1.16, 2.3.1.9). Catalysed by acetyl-CoA C-acetyltransferase: MM271_08615, MM271_17980, MM271_22880; acetyl-CoA acyltransferase: MM271_15790, MM271_21350.
* trans-Anhydromevalonate 5-phosphate <=> Isopentenyl phosphate. trans-Anhydromevalonate 5-phosphate <=> Isopentenyl phosphate + CO2 (R12895, EC 4.1.1.126). Catalysed by flavin prenyltransferase: MM271_13910.
* 2-Phosphoglycolate <=> Glycolate. 2-Phosphoglycolate + H2O <=> Glycolate + Orthophosphate (R01334, EC 3.1.3.18). Catalysed by phosphoglycolate phosphatase: MM271_03445, MM271_10650, MM271_11345.
* Hydrogen peroxide <=> Oxygen. 2 Hydrogen peroxide <=> Oxygen + 2 H2O (R00009, EC 1.11.1.6). Catalysed by catalase: MM271_23120.
* Glyoxylate + L-Glutamate <=> 2-Oxoglutarate + Glycine. Glycine + 2-Oxoglutarate <=> Glyoxylate + L-Glutamate (R00372, EC 2.6.1.44, 2.6.1.-). Catalysed by alanine-glyoxylate transaminase / serine-glyoxylate transaminase / serine-pyruvate transaminase: MM271_13545; 2-aminoadipate transaminase: MM271_07525.
* Glycine <=> L-Serine. 5,10-Methylenetetrahydrofolate + Glycine + H2O <=> Tetrahydrofolate + L-Serine (R00945, EC 2.1.2.1). Catalysed by glycine hydroxymethyltransferase: MM271_22710.
* L-Serine + Glyoxylate <=> Hydroxypyruvate + Glycine (R00588, EC 2.6.1.45). Catalysed by alanine-glyoxylate transaminase / serine-glyoxylate transaminase / serine-pyruvate transaminase: MM271_13545.
* Hydroxypyruvate <=> D-Glycerate. D-Glycerate + NAD+ <=> Hydroxypyruvate + NADH + H+ (R01388, EC 1.1.1.26). Catalysed by glyoxylate reductase: MM271_19645.
* Glycine <=> Ammonia. Glycine + Tetrahydrofolate + NAD+ <=> 5,10-Methylenetetrahydrofolate + Ammonia + CO2 + NADH + H+ (R01221, EC 1.4.1.27). Catalysed by glycine cleavage system P protein (glycine dehydrogenase) subunit 1: gcvPA (MM271_09985); glycine cleavage system P protein (glycine dehydrogenase) subunit 2: gcvPB (MM271_09990); dihydrolipoyl dehydrogenase: lpdA (MM271_04430), lpdA (MM271_10275), lpdA (MM271_17505); glycine cleavage system T protein (aminomethyltransferase): gcvT (MM271_09980); glycine cleavage system H protein: gcvH (MM271_21330).
* Demethylmenaquinol <=> Menaquinol. Demethylmenaquinol + S-Adenosyl-L-methionine <=> Menaquinol + S-Adenosyl-L-homocysteine (R09736, EC 2.1.1.163). Catalysed by demethylmenaquinone methyltransferase / 2-methoxy-6-polyprenyl-1,4-benzoquinol methylase: MM271_13920.
* 4-Hydroxybenzoate + all-trans-Polyprenyl diphosphate <=> 4-Hydroxy-3-polyprenylbenzoate. all-trans-Polyprenyl diphosphate + 4-Hydroxybenzoate <=> 4-Hydroxy-3-polyprenylbenzoate + Diphosphate (R05000, EC 2.5.1.39). Catalysed by 4-hydroxybenzoate polyprenyltransferase: ubiA (MM271_13915).
* 4-Hydroxy-3-polyprenylbenzoate <=> 2-Polyprenylphenol. 2-Polyprenylphenol + CO2 <=> 4-Hydroxy-3-polyprenylbenzoate (R04985, EC 4.1.1.98). Catalysed by 4-hydroxy-3-polyprenylbenzoate decarboxylase: MM271_06885; flavin prenyltransferase: MM271_13910.
* 2-Methoxy-6-all-trans-polyprenyl-1,4-benzoquinol <=> 5-Methoxy-2-methyl-3-(all-trans-polyprenyl)benzene-1,4-diol. S-Adenosyl-L-methionine + 2-Methoxy-6-all-trans-polyprenyl-1,4-benzoquinol <=> S-Adenosyl-L-homocysteine + 5-Methoxy-2-methyl-3-(all-trans-polyprenyl)benzene-1,4-diol (R09737, EC 2.1.1.201). Catalysed by demethylmenaquinone methyltransferase / 2-methoxy-6-polyprenyl-1,4-benzoquinol methylase: MM271_13920.
* D-Fructose 6-phosphate <=> D-Mannose 6-phosphate. D-Mannose 6-phosphate <=> D-Fructose 6-phosphate (R00772, EC 5.3.1.8). Catalysed by mannose-6-phosphate isomerase: manA (MM271_17895).
* Anthraniloyl-CoA <=> 2-Methylquinolin-4-ol. Anthraniloyl-CoA + 2 Malonyl-CoA <=> 2-Methylquinolin-4-ol + 3 CO2 + 3 CoA (R12049, EC 2.3.1.-). Catalysed by acyl carrier protein: acpP (MM271_16825).
* Indoleglycerol phosphate <=> Indole. Indoleglycerol phosphate <=> Indole + D-Glyceraldehyde 3-phosphate (R02340, EC 4.2.1.20). Catalysed by tryptophan synthase alpha chain: trpA; tryptophan synthase beta chain: trpB.
* L-Methionine <=> S-Adenosyl-L-methionine. Orthophosphate + Diphosphate + S-Adenosyl-L-methionine <=> ATP + L-Methionine + H2O (R00177, EC 2.5.1.6). Catalysed by S-adenosylmethionine synthetase: metK (MM271_20455).
* Fe-coproporphyrin III <=> Heme. Fe-coproporphyrin III + 2 S-Adenosyl-L-methionine <=> Heme + 2 CO2 + 2 5'-Deoxyadenosine + 2 L-Methionine (R12002, EC 1.3.98.6). Catalysed by AdoMet-dependent heme synthase: MM271_09265.
* Fe-coproporphyrin III <=> Heme. Fe-coproporphyrin III + 2 Hydrogen peroxide <=> Heme + 2 CO2 + 4 H2O (R11522, EC 1.3.98.5). Catalysed by hydrogen peroxide-dependent heme synthase: MM271_22965.
* Kanosamine 6-phosphate <=> Kanosamine. Kanosamine 6-phosphate + H2O <=> Kanosamine + Orthophosphate (R10547, EC 3.1.3.92). Catalysed by kanosamine-6-phosphate phosphatase: MM271_06105.
* L-Arogenate <=> L-Phenylalanine. L-Arogenate <=> L-Phenylalanine + H2O + CO2 (R00691, EC 4.2.1.51). Catalysed by prephenate dehydratase: pheA.
* trans,trans-Farnesyl diphosphate <=> di-trans,poly-cis-Undecaprenyl diphosphate. trans,trans-Farnesyl diphosphate + 8 Isopentenyl diphosphate <=> di-trans,poly-cis-Undecaprenyl diphosphate + 8 Diphosphate (R06447, EC 2.5.1.31). Catalysed by undecaprenyl diphosphate synthase: MM271_16490.
* trans,trans-Farnesyl diphosphate <=> all-trans-Heptaprenyl diphosphate. trans,trans-Farnesyl diphosphate + 4 Isopentenyl diphosphate <=> all-trans-Heptaprenyl diphosphate + 4 Diphosphate (R09247, EC 2.5.1.30). Catalysed by heptaprenyl diphosphate synthase component 1: MM271_13925; heptaprenyl diphosphate synthase component 2: hepT (MM271_13900).
* Acyl-carrier protein + Malonyl-CoA <=> Malonyl-[acyl-carrier protein]. Malonyl-CoA + Acyl-carrier protein <=> CoA + Malonyl-[acyl-carrier protein] (R01626, EC 2.3.1.39). Catalysed by [acyl-carrier-protein] S-malonyltransferase: fabD (MM271_16835).
* Acetyl-CoA <=> Malonyl-CoA. ATP + Acetyl-CoA + HCO3- <=> ADP + Orthophosphate + Malonyl-CoA (R00742, EC 6.4.1.2). Catalysed by acetyl-CoA carboxylase, biotin carboxylase subunit: accC (MM271_10125), MM271_17960; acetyl-CoA carboxylase carboxyl transferase subunit alpha: accA (MM271_19875); acetyl-CoA carboxylase carboxyl transferase subunit beta: accD (MM271_19880); acetyl-CoA carboxylase biotin carboxyl carrier protein: accB (MM271_10120), MM271_17955.
* Acetaldehyde <=> Acetate. Acetaldehyde + NAD+ + H2O <=> Acetate + NADH + H+ (R00710, EC 1.2.1.3). Catalysed by aldehyde dehydrogenase (NAD+): MM271_14745.
* Acetate <=> Acetyl-CoA. ATP + Acetate + CoA <=> AMP + Diphosphate + Acetyl-CoA (R00235, EC 6.2.1.1). Catalysed by acetyl-CoA synthetase: acsA (MM271_20090).
* Propanoyl-CoA + Acetyl-CoA <=> 2-Methylacetoacetyl-CoA. Propanoyl-CoA + Acetyl-CoA <=> CoA + 2-Methylacetoacetyl-CoA (R00927, EC 2.3.1.16). Catalysed by acetyl-CoA acyltransferase: MM271_15790, MM271_21350.
* cis-beta-D-Glucosyl-2-hydroxycinnamate <=> cis-2-Hydroxycinnamate. cis-beta-D-Glucosyl-2-hydroxycinnamate + H2O <=> cis-2-Hydroxycinnamate + D-Glucose (R04998, EC 3.2.1.21). Catalysed by beta-glucosidase: MM271_20880; beta-glucosidase: MM271_10610, MM271_12100, MM271_19055.
* Malonyl-CoA <=> Dodecanoyl-[acyl-carrier protein]. Malonyl-CoA + Acetyl-CoA <=> Dodecanoyl-[acyl-carrier protein] (R11671). Catalysed by 3-oxoacyl-[acyl-carrier protein] reductase: fabG (MM271_03500), MM271_05500, MM271_16325, fabG (MM271_16830); enoyl-[acyl-carrier protein] reductase I: fabI (MM271_18255); [acyl-carrier-protein] S-malonyltransferase: fabD.
* L-Phenylalanine <=> Phenylpyruvate. L-Phenylalanine + H2O + NAD+ <=> Phenylpyruvate + Ammonia + NADH + H+ (R00688, EC 1.4.1.20). Catalysed by phenylalanine dehydrogenase: MM271_04395.
* L-Aspartate <=> Oxaloacetate. L-Aspartate + 2-Oxoglutarate <=> Oxaloacetate + L-Glutamate (R00355, EC 2.6.1.1). Catalysed by aspartate aminotransferase: MM271_13685.
* Oxaloacetate <=> Phosphoenolpyruvate. ATP + Oxaloacetate <=> ADP + Phosphoenolpyruvate + CO2 (R00341, EC 4.1.1.49). Catalysed by phosphoenolpyruvate carboxykinase (ATP): pckA (MM271_20465).
* Glycerone phosphate <=> sn-Glycerol 1-phosphate. sn-Glycerol 1-phosphate + NAD+ <=> Glycerone phosphate + NADH + H+ (R05679, EC 1.1.1.261). Catalysed by glycerol-1-phosphate dehydrogenase [NAD(P)+]: MM271_20750.
* sn-Glycerol 1-phosphate <=> Heptaprenylglyceryl phosphate. sn-Glycerol 1-phosphate + all-trans-Heptaprenyl diphosphate <=> Heptaprenylglyceryl phosphate + Diphosphate (R12699, EC 2.5.1.-). Catalysed by heptaprenylglyceryl phosphate synthase: MM271_02145.
* Heptaprenylglycerol <=> Diacetylheptaprenylglycerol. Heptaprenylglycerol + 2 Acetyl-CoA <=> Diacetylheptaprenylglycerol + 2 CoA (R12701, EC 2.3.1.-). Catalysed by heptaprenylglycerol acetyltransferase: MM271_21685.
* Glycerone phosphate <=> sn-Glycerol 1-phosphate. sn-Glycerol 1-phosphate + NADP+ <=> Glycerone phosphate + NADPH + H+ (R05680, EC 1.1.1.261). Catalysed by glycerol-1-phosphate dehydrogenase [NAD(P)+]: MM271_20750.
* Pyruvate <=> Phosphoenolpyruvate. ATP + Pyruvate <=> ADP + Phosphoenolpyruvate (R00200, EC 2.7.1.40). Catalysed by pyruvate kinase: pyk (MM271_19865).
* Pyruvate <=> Acetyl-CoA. Pyruvate + CoA + NAD+ <=> Acetyl-CoA + CO2 + NADH + H+ (R00209, EC 1.2.1.104). Catalysed by pyruvate dehydrogenase E1 component subunit alpha: pdhA (MM271_04415), pdhA (MM271_17520); pyruvate dehydrogenase E1 component subunit beta: MM271_17515; dihydrolipoyl dehydrogenase: lpdA; pyruvate dehydrogenase E2 component (dihydrolipoyllysine-residue acetyltransferase): MM271_04425, MM271_17510.
* Pyruvate <=> Acetyl-CoA. 2 Reduced ferredoxin + Acetyl-CoA + CO2 + 2 H+ <=> 2 Oxidized ferredoxin + Pyruvate + CoA (R01196, EC 1.2.7.1, 1.2.7.11). Catalysed by pyruvate ferredoxin oxidoreductase alpha subunit: MM271_02670; pyruvate ferredoxin oxidoreductase gamma subunit: MM271_02675; 2-oxoglutarate/2-oxoacid ferredoxin oxidoreductase subunit beta: MM271_16260.
* 4-Coumarate <=> 4-Hydroxystyrene. 4-Coumarate <=> 4-Hydroxystyrene + CO2 (R02952, EC 4.1.1.102). Catalysed by flavin prenyltransferase: MM271_13910.
* Sinapyl alcohol <=> Syringyl lignin (R03919, EC 1.11.1.21). Catalysed by catalase-peroxidase: katG (MM271_03950).
* L-Tyrosine <=> 3-(4-Hydroxyphenyl)pyruvate. L-Tyrosine + 2-Oxoglutarate <=> 3-(4-Hydroxyphenyl)pyruvate + L-Glutamate (R00734, EC 2.6.1.1, 2.6.1.9). Catalysed by aspartate aminotransferase: MM271_13685; histidinol-phosphate aminotransferase: hisC.
* L-Tyrosine <=> 3-(4-Hydroxyphenyl)pyruvate. L-Tyrosine + H2O + NAD+ <=> 3-(4-Hydroxyphenyl)pyruvate + Ammonia + NADH + H+ (R09830, EC 1.4.1.20). Catalysed by phenylalanine dehydrogenase: MM271_04395.
* Coniferyl alcohol <=> Guaiacyl lignin (R02596, EC 1.11.1.21). Catalysed by catalase-peroxidase: katG.
* 4-Coumaryl alcohol <=> p-Hydroxyphenyl lignin (R04007, EC 1.11.1.21). Catalysed by catalase-peroxidase: katG.
* Dimethylallyl diphosphate <=> tRNA containing 6-isopentenyladenosine. Dimethylallyl diphosphate + tRNA adenine <=> Diphosphate + tRNA containing 6-isopentenyladenosine (R01122, EC 2.5.1.75). Catalysed by tRNA dimethylallyltransferase: miaA (MM271_16225).
* Dimethylallyl diphosphate <=> 1-Hydroxy-2-methyl-2-butenyl 4-diphosphate. Dimethylallyl diphosphate + 2 Oxidized ferredoxin + H2O <=> 1-Hydroxy-2-methyl-2-butenyl 4-diphosphate + 2 Reduced ferredoxin + 2 H+ (R08210, EC 1.17.7.4). Catalysed by 4-hydroxy-3-methylbut-2-en-1-yl diphosphate reductase: MM271_08825.
* Chorismate <=> 3-[(1-Carboxyvinyl)oxy]benzoate. Chorismate <=> 3-[(1-Carboxyvinyl)oxy]benzoate + H2O (R10666, EC 4.2.1.151). Catalysed by chorismate dehydratase: MM271_13905.
* 3-[(1-Carboxyvinyl)oxy]benzoate <=> 6-Amino-6-deoxyfutalosine. S-Adenosyl-L-methionine + 3-[(1-Carboxyvinyl)oxy]benzoate + H2O <=> 6-Amino-6-deoxyfutalosine + L-Methionine + HCO3- (R10667, EC 2.5.1.120). Catalysed by aminodeoxyfutalosine synthase: mqnE (MM271_21105).
* Dehypoxanthine futalosine <=> Cyclic dehypoxanthine futalosine. Dehypoxanthine futalosine + S-Adenosyl-L-methionine <=> Cyclic dehypoxanthine futalosine + 5'-Deoxyadenosine + L-Methionine (R08588, EC 1.21.98.1). Catalysed by cyclic dehypoxanthinyl futalosine synthase: mqnC (MM271_19760).
* Cyclic dehypoxanthine futalosine <=> 1,4-Dihydroxy-6-naphthoate. Cyclic dehypoxanthine futalosine <=> 1,4-Dihydroxy-6-naphthoate + Glycerone (R08589, EC 4.1.99.29). Catalysed by 5,8-dihydroxy-2-naphthoate synthase: MM271_12530.
* Menaquinone <=> Menaquinol. Menaquinone + H+ + NADH <=> Menaquinol + NAD+ (R02964, EC 1.6.5.2). Catalysed by NAD(P)H dehydrogenase (quinone): wrbA (MM271_11970), wrbA (MM271_15035); NAD(P)H dehydrogenase (quinone): MM271_03510, MM271_06010.
* Futalosine <=> Dehypoxanthine futalosine. Futalosine + H2O <=> Dehypoxanthine futalosine + Hypoxanthine (R08587, EC 3.2.2.26). Catalysed by futalosine hydrolase: MM271_12525.
* Phylloquinol <=> Phylloquinone. Phylloquinone + NADH + H+ <=> Phylloquinol + NAD+ (R03816, EC 1.6.5.2). Catalysed by NAD(P)H dehydrogenase (quinone): wrbA; NAD(P)H dehydrogenase (quinone): MM271_03510, MM271_06010.
* L-Valine <=> 3-Methyl-2-oxobutanoic acid. L-Valine + H2O + NAD+ <=> 3-Methyl-2-oxobutanoic acid + Ammonia + NADH + H+ (R01434, EC 1.4.1.9). Catalysed by leucine dehydrogenase: bcd (MM271_10265).
* L-Isoleucine <=> (S)-3-Methyl-2-oxopentanoic acid. L-Isoleucine + NAD+ + H2O <=> (S)-3-Methyl-2-oxopentanoic acid + Ammonia + NADH + H+ (R02196, EC 1.4.1.9). Catalysed by leucine dehydrogenase: bcd.
* 2-Oxoglutarate <=> Succinyl-CoA. 2 Reduced ferredoxin + Succinyl-CoA + CO2 + 2 H+ <=> 2 Oxidized ferredoxin + 2-Oxoglutarate + CoA (R01197, EC 1.2.7.11, 1.2.7.3). Catalysed by 2-oxoglutarate/2-oxoacid ferredoxin oxidoreductase subunit beta: MM271_16260.
* 2-Oxoglutarate <=> Succinyl-CoA. 2-Oxoglutarate + CoA + NAD+ <=> Succinyl-CoA + CO2 + NADH + H+ (R08549, EC 1.2.1.105). Catalysed by 2-oxoglutarate dehydrogenase E1 component: MM271_15255; dihydrolipoyl dehydrogenase: lpdA; 2-oxoglutarate dehydrogenase E2 component (dihydrolipoamide succinyltransferase): odhB (MM271_15250).
* L-Glutamate <=> 2-Oxoglutarate. 2 L-Glutamate + NADP+ <=> L-Glutamine + 2-Oxoglutarate + NADPH + H+ (R00114, EC 1.4.1.13). Catalysed by glutamate synthase (NADPH) large chain: MM271_05120, gltB (MM271_13465); glutamate synthase (NADPH) small chain: MM271_13460.
* L-Glutamate <=> L-Glutamyl 5-phosphate. ATP + L-Glutamate <=> ADP + L-Glutamyl 5-phosphate (R00239, EC 2.7.2.11). Catalysed by glutamate 5-kinase: proB (MM271_10690).
* L-Glutamate <=> N-Acetyl-L-glutamate. Acetyl-CoA + L-Glutamate <=> CoA + N-Acetyl-L-glutamate (R00259, EC 2.3.1.1). Catalysed by amino-acid N-acetyltransferase: MM271_22745; glutamate N-acetyltransferase / amino-acid N-acetyltransferase: argJ (MM271_18670).
* N-Acetyl-L-glutamate <=> N-Acetyl-L-glutamate 5-phosphate. ATP + N-Acetyl-L-glutamate <=> ADP + N-Acetyl-L-glutamate 5-phosphate (R02649, EC 2.7.2.8). Catalysed by acetylglutamate kinase: argB (MM271_18665).
* L-Glutamate + L-Aspartate 4-semialdehyde <=> 2-Oxoglutarate + L-2,4-Diaminobutanoate (R06977, EC 2.6.1.76). Catalysed by diaminobutyrate-2-oxoglutarate transaminase: ectB (MM271_04585).
* Uroporphyrinogen I <=> Coproporphyrinogen I. Uroporphyrinogen I <=> Coproporphyrinogen I + 4 CO2 (R04972, EC 4.1.1.37). Catalysed by uroporphyrinogen decarboxylase: hemE.
* Coproporphyrinogen III <=> Coproporphyrin III. Coproporphyrinogen III + 3 Oxygen <=> Coproporphyrin III + 3 Hydrogen peroxide (R04178, EC 1.3.3.15). Catalysed by protoporphyrinogen/coproporphyrinogen III oxidase: hemY.
* Heme <=> Heme O. Heme + H2O + trans,trans-Farnesyl diphosphate <=> Heme O + Diphosphate (R07411, EC 2.5.1.141). Catalysed by heme o synthase: cyoE (MM271_17370).
* Heme O <=> Heme A. Heme O + H2O + 2 Acceptor <=> Heme A + 2 Reduced acceptor (R07412, EC 1.17.99.9). Catalysed by heme a synthase: MM271_17375.
* Heme <=> 5-Oxo-delta-bilirubin. Heme + 5 Reduced acceptor + 4 Oxygen <=> 5-Oxo-delta-bilirubin + Fe2+ + Formaldehyde + 5 Acceptor + 4 H2O (R10468, EC 1.14.99.48). Catalysed by heme oxygenase (staphylobilin-producing): MM271_02645, MM271_15145.
* 3-Phospho-D-glycerate <=> 3-Phospho-D-glyceroyl phosphate. ATP + 3-Phospho-D-glycerate <=> ADP + 3-Phospho-D-glyceroyl phosphate (R01512, EC 2.7.2.3). Catalysed by phosphoglycerate kinase: MM271_21570.
* 3-Phospho-D-glycerate <=> 3-Phosphonooxypyruvate. 3-Phospho-D-glycerate + NAD+ <=> 3-Phosphonooxypyruvate + NADH + H+ (R01513, EC 1.1.1.95). Catalysed by D-3-phosphoglycerate dehydrogenase / 2-oxoglutarate reductase: serA (MM271_14195).
* L-Serine <=> Pyruvate. L-Serine <=> Pyruvate + Ammonia (R00220, EC 4.3.1.17, 4.3.1.19). Catalysed by L-serine dehydratase: sdaAA (MM271_16855), sdaAB (MM271_16860); threonine dehydratase: ilvA (MM271_13615).
* L-Serine <=> O-Phospho-L-serine. O-Phospho-L-serine + H2O <=> L-Serine + Orthophosphate (R00582, EC 3.1.3.3). Catalysed by phosphoserine phosphatase: MM271_15275.
* O-Phospho-L-serine <=> 3-Phosphonooxypyruvate. O-Phospho-L-serine + 2-Oxoglutarate <=> 3-Phosphonooxypyruvate + L-Glutamate (R04173, EC 2.6.1.52). Catalysed by phosphoserine aminotransferase: serC (MM271_07765).
* L-Cystathionine <=> L-Homocysteine. L-Cystathionine + H2O <=> L-Homocysteine + Ammonia + Pyruvate (R01286, EC 4.4.1.13). Catalysed by cysteine-S-conjugate beta-lyase: metC (MM271_14035); cysteine-S-conjugate beta-lyase: MM271_20495.
* L-Homocysteine <=> L-Methionine. 5-Methyltetrahydrofolate + L-Homocysteine <=> Tetrahydrofolate + L-Methionine (R00946, EC 2.1.1.13). Catalysed by 5-methyltetrahydrofolate--homocysteine methyltransferase: metH (MM271_14025); methionine synthase / methylenetetrahydrofolate reductase (NADH): MM271_14030.
* 2-(2'-Methylthio)ethylmalic acid <=> 3-(2'-Methylthio)ethylmalic acid (R08620, EC 4.2.1.170). Catalysed by 3-isopropylmalate/(R)-2-methylmalate dehydratase large subunit: leuC.
* 2-Oxo-5-methylthiopentanoic acid <=> Homomethionine. 2-Oxo-5-methylthiopentanoic acid + L-Amino acid <=> Homomethionine + 2-Oxo acid (R08622, EC 2.6.1.-). Catalysed by branched-chain amino acid aminotransferase: MM271_11375.
* L-Homocysteine <=> L-Methionine. 5-Methyltetrahydropteroyltri-L-glutamate + L-Homocysteine <=> Tetrahydropteroyltri-L-glutamate + L-Methionine (R04405, EC 2.1.1.14). Catalysed by 5-methyltetrahydropteroyltriglutamate--homocysteine methyltransferase: metE (MM271_03340).
* D-Glycerate <=> 2-Phospho-D-glycerate. D-Glycerate + ATP <=> 2-Phospho-D-glycerate + ADP (R08572, EC 2.7.1.165). Catalysed by glycerate 2-kinase: MM271_19640.
* 2-Phospho-D-glycerate <=> Phosphoenolpyruvate. 2-Phospho-D-glycerate <=> Phosphoenolpyruvate + H2O (R00658, EC 4.2.1.11). Catalysed by enolase 1/2/3: eno (MM271_21555).
* 2-Phospho-D-glycerate <=> 3-Phospho-D-glycerate (R01518, EC 5.4.2.11, 5.4.2.12). Catalysed by 2,3-bisphosphoglycerate-dependent phosphoglycerate mutase: MM271_06440, MM271_13190; 2,3-bisphosphoglycerate-independent phosphoglycerate mutase: gpmI (MM271_21560).
* Ammonia <=> L-Glutamine. L-Glutamine + H2O <=> L-Glutamate + Ammonia (R00256, EC 3.5.1.2, 6.3.5.5). Catalysed by glutaminase: glsA (MM271_17395); carbamoyl-phosphate synthase large subunit: carB, MM271_18650; carbamoyl-phosphate synthase small subunit: MM271_16985, MM271_18655; phosphoribosylformylglycinamidine synthase subunit PurQ / glutaminase: purQ (MM271_02075).
* L-Proline <=> (S)-1-Pyrroline-5-carboxylate. L-Proline + NAD+ <=> (S)-1-Pyrroline-5-carboxylate + NADH + H+ (R01248, EC 1.5.1.2). Catalysed by pyrroline-5-carboxylate reductase: proC (MM271_03270), proC (MM271_10680).
* L-Proline <=> (S)-1-Pyrroline-5-carboxylate. L-Proline + NADP+ <=> (S)-1-Pyrroline-5-carboxylate + NADPH + H+ (R01251, EC 1.5.1.2). Catalysed by pyrroline-5-carboxylate reductase: proC.
